One subsystem of lista-GEM (LabFisUFV/lista-GEM), a genome-scale metabolic model of an organism or community that the file does not name: 3 reactions and 4 genes.
The model file names no subsystems; reactions are grouped by the subsystem or pathway that their identifiers have in BiGG, VMH, KEGG or MetaCyc, so a group may be only a fragment of its pathway.

- 2-oxobutanoate + H+ + pyruvate → (S)-2-acetyl-2-hydroxybutanoate + CO2 in the mitochondrion. 2-aceto-2-hydroxybutanoate synthase (EC 2.2.1.6), encoded by (ODQ72120.1 and ODQ76162.1) or ODQ76162.1. Included by getModelFromHomology
- (2R,3S)-3-isopropylmalate + NAD → (2S)-2-isopropyl-3-oxosuccinate + H+ + NADH in the cytoplasm. 3-isopropylmalate dehydrogenase (EC 1.1.1.85), encoded by ODQ68909.1 or ODQ74100.1. Included by getModelFromHomology
- H+ + 2 pyruvate → 2-acetyllactic acid + CO2 in the mitochondrion. acetolactate synthase (EC 2.2.1.6), encoded by (ODQ72120.1 and ODQ76162.1) or ODQ76162.1. Included by getModelFromHomology

Genes: ODQ72120.1, ODQ76162.1, ODQ68909.1, ODQ74100.1

Subsystem: C5-Branched dibasic acid metabolism